Benzoate degradation - Salmonella enterica subsp. enterica serovar Typhimurium UK-1
KEGG pathway sej00362
Organism: Salmonella enterica subsp. enterica serovar Typhimurium UK-1 (Prokaryotes > Bacteria > Enterobacteria > Salmonella)
Projected from a reference pathway through KEGG orthologs, so not all of it need apply to this organism.
Class: Metabolism > Xenobiotics biodegradation and metabolism

## Reactions
* Cyclohexane-1-carboxylate => trans-4-Hydroxycyclohexanecarboxylate. Cyclohexane-1-carboxylate + 2 Reduced ferredoxin + Oxygen + 2 H+ <=> trans-4-Hydroxycyclohexanecarboxylate + 2 Oxidized ferredoxin + H2O (R13327, EC 1.14.15.40). Catalysed by ferredoxin, 2Fe-2S: fdx (STMUK_2570).
* 3-Oxoadipyl-CoA => Succinyl-CoA + Acetyl-CoA. Succinyl-CoA + Acetyl-CoA <=> CoA + 3-Oxoadipyl-CoA (R00829, EC 2.3.1.16). Catalysed by acetyl-CoA acyltransferase: fadI (STMUK_2419), fadA (STMUK_3966).
* 3-Hydroxypimeloyl-CoA => 3-Oxopimeloyl-CoA. 3-Hydroxypimeloyl-CoA + NAD+ <=> 3-Oxopimeloyl-CoA + NADH + H+ (R05305, EC 1.1.1.35). Catalysed by 3-hydroxyacyl-CoA dehydrogenase / enoyl-CoA hydratase / 3-hydroxybutyryl-CoA epimerase: fadJ (STMUK_2418); 3-hydroxyacyl-CoA dehydrogenase / enoyl-CoA hydratase / 3-hydroxybutyryl-CoA epimerase / enoyl-CoA isomerase: fadB (STMUK_3967).
* 3-Oxopimeloyl-CoA => Glutaryl-CoA. 3-Oxopimeloyl-CoA + CoA <=> Glutaryl-CoA + Acetyl-CoA (R05586, EC 2.3.1.16). Catalysed by acetyl-CoA acyltransferase: fadI, fadA.
* Crotonoyl-CoA => (S)-3-Hydroxybutanoyl-CoA. (S)-3-Hydroxybutanoyl-CoA <=> Crotonoyl-CoA + H2O (R03026, EC 4.2.1.17). Catalysed by 3-hydroxyacyl-CoA dehydrogenase / enoyl-CoA hydratase / 3-hydroxybutyryl-CoA epimerase: fadJ; 3-hydroxyacyl-CoA dehydrogenase / enoyl-CoA hydratase / 3-hydroxybutyryl-CoA epimerase / enoyl-CoA isomerase: fadB.
* Acetoacetyl-CoA => Acetyl-CoA. 2 Acetyl-CoA <=> CoA + Acetoacetyl-CoA (R00238, EC 2.3.1.16, 2.3.1.9). Catalysed by acetyl-CoA C-acetyltransferase: yqeF (STMUK_3007); acetyl-CoA acyltransferase: fadI, fadA.
* Glutaconyl-1-CoA => Crotonoyl-CoA. Glutaconyl-1-CoA <=> Crotonoyl-CoA + CO2 (R03028, EC 1.3.8.6, 7.2.4.5). Catalysed by carboxybiotin decarboxylase: STMUK_0055, STMUK_0773, oadB (STMUK_3337).
* 3-Hydroxybenzoate => 2,5-Dihydroxybenzoate. 3-Hydroxybenzoate + Oxygen + NADH + H+ <=> 2,5-Dihydroxybenzoate + NAD+ + H2O (R02589, EC 1.14.13.24). Catalysed by 3-hydroxybenzoate 6-monooxygenase: STMUK_2205.

## Compounds on the reference map, across all species
Pyruvate; Acetyl-CoA; Oxaloacetate; Acetaldehyde; Catechol; Succinyl-CoA; Phenol; 4-Hydroxybenzoate; Benzoate; 2,3-Dihydroxybenzoate; 3,4-Dihydroxybenzoate; Acetoacetyl-CoA; Benzoyl-CoA; Glutaryl-CoA; Hydroquinone; 3-Hydroxybenzoate; 2-Hydroxy-2,4-pentadienoate; 2,5-Dihydroxybenzoate; 2-Hydroxymuconate semialdehyde; 3-Oxoadipate; Crotonoyl-CoA; Pimeloyl-CoA; (S)-3-Hydroxybutanoyl-CoA; 3-Carboxy-cis,cis-muconate; 2-Carboxy-2,5-dihydro-5-oxofuran-2-acetate; Benzene; Resorcinol; 2-Maleylacetate; 3-Oxoadipyl-CoA; Glutaconyl-1-CoA; cis,cis-Muconate; 2-Hydroxymuconate; 4-Methoxybenzoate; Benzene-1,2,4-triol; 4-Hydroxybenzoyl-CoA; gamma-Oxalocrotonate; 2-Oxo-2,3-dihydrofuran-5-acetate; 4-Hydroxy-2-oxopentanoate; 2-Pyrone-4,6-dicarboxylate; 3-Hydroxy-cis,cis-muconate; 4-Oxocyclohexanecarboxylate; cis-1,2-Dihydrobenzene-1,2-diol; 4-Carboxy-4-hydroxy-2-oxoadipate; (1E,3E)-4-Hydroxybuta-1,3-diene-1,2,4-tricarboxylate; trans-4-Hydroxycyclohexanecarboxylate; (1E)-4-Oxobut-1-ene-1,2,4-tricarboxylate; 3-Carboxy-2-hydroxymuconate semialdehyde; 4-Carboxy-2-hydroxymuconate semialdehyde; 3-Carboxy-2,5-dihydro-5-oxofuran-2-acetate; 2-Hydroxy-2-hydropyrone-4,6-dicarboxylate; Parapyruvate; 4-Methylene-2-oxoglutarate; (1R,6S)-1,6-Dihydroxycyclohexa-2,4-diene-1-carboxylate; Cyclohexa-1,5-diene-1-carbonyl-CoA; 2-Aminobenzenesulfonate; 3-Sulfocatechol; 3-Hydroxypimeloyl-CoA; 3-Oxopimeloyl-CoA; 6-Carboxyhex-2-enoyl-CoA; 6-Hydroxycyclohex-1-ene-1-carbonyl-CoA; Cyclohexa-2,5-diene-1-carbonyl-CoA; Cyclohexa-1,4-diene-1-carbonyl-CoA; Cyclohex-1-ene-1-carbonyl-CoA; 2-Hydroxycyclohexane-1-carbonyl-CoA; 2-Oxocyclohexane-1-carbonyl-CoA; 6-Oxocyclohex-1-ene-1-carbonyl-CoA; Cyclohexane-1-carboxylate; Cyclohexane-1-carbonyl-CoA; 5-Carboxy-2-pentenoyl-CoA; (S)-5-Oxo-2,5-dihydrofuran-2-acetate; 3,4-Didehydroadipyl-CoA; 3,4-Didehydroadipyl-CoA semialdehyde; 2,3-Epoxy-2,3-dihydrobenzoyl-CoA; 2,6-Dihydroxybenzoate; cis-4-Hydroxycyclohexane-1-carboxylate; 4-Oxocyclohex-2-ene-1-carboxylate; 4-Oxocyclohex-2,5-dienecarboxylate

## Related pathways
* Glycolysis / Gluconeogenesis; Citrate cycle (TCA cycle); Tyrosine metabolism; Phenylalanine metabolism; Chlorocyclohexane and chlorobenzene degradation; Aminobenzoate degradation; Folate biosynthesis
